One subsystem of AGORA2 Bacillus cereus AH1273, a genome-scale metabolic model of Bacillus cereus AH1273, version 2.01: 198 reactions and 122 genes.

1. Demand for ATP, Cytosolic
   ATP + H2O → ADP + H+ + phosphate  (cytosol)

2. DNA replication
   → DNA replication  (cytosol)
   Genes: BCERE0030_RS00010 and (BCERE0030_RS25790 or BCERE0030_RS10325) and BCERE0030_RS18825 and BCERE0030_RS00030 and BCERE0030_RS27350 and BCERE0030_RS20300 and (BCERE0030_RS00025 or BCERE0030_RS29840 or BCERE0030_RS12560) and unknown gene and BCERE0030_RS18820 and BCERE0030_RS00165 and BCERE0030_RS16305 and (BCERE0030_RS29675 or BCERE0030_RS11205 or BCERE0030_RS07320 or BCERE0030_RS17190) and unknown gene and BCERE0030_RS17610 and BCERE0030_RS01515 and BCERE0030_RS17720 and BCERE0030_RS16300 and BCERE0030_RS17775 and BCERE0030_RS01510 and (BCERE0030_RS20020 or BCERE0030_RS28600 or BCERE0030_RS28610) and BCERE0030_RS00125 and BCERE0030_RS21680 and BCERE0030_RS00005

3. Protein biosynthesis
   → Protein biosynthesis  (cytosol)
   Genes: BCERE0030_RS00700 and BCERE0030_RS00035 and unknown gene and BCERE0030_RS21245 and BCERE0030_RS17555 and unknown gene and BCERE0030_RS21340 and BCERE0030_RS00630 and BCERE0030_RS17785 and BCERE0030_RS00595 and BCERE0030_RS00575 and BCERE0030_RS00655 and BCERE0030_RS00590 and BCERE0030_RS25795 and BCERE0030_RS20710 and BCERE0030_RS25030 and BCERE0030_RS00610 and BCERE0030_RS00560 and BCERE0030_RS00615 and BCERE0030_RS00600 and BCERE0030_RS00570 and BCERE0030_RS20305 and BCERE0030_RS17740 and BCERE0030_RS00565 and BCERE0030_RS00650 and BCERE0030_RS00625 and BCERE0030_RS00580 and (BCERE0030_RS05665 or BCERE0030_RS15430) and (BCERE0030_RS25155 or BCERE0030_RS10350) and BCERE0030_RS00635 and BCERE0030_RS19945 and unknown gene and BCERE0030_RS17640 and BCERE0030_RS20425 and BCERE0030_RS00510 and (BCERE0030_RS21825 or BCERE0030_RS23910) and (BCERE0030_RS10390 or BCERE0030_RS20510) and BCERE0030_RS21310 and BCERE0030_RS00200 and BCERE0030_RS00640 and BCERE0030_RS00540 and BCERE0030_RS01585 and BCERE0030_RS00505 and BCERE0030_RS17575 and BCERE0030_RS20720 and BCERE0030_RS00465 and BCERE0030_RS01580 and BCERE0030_RS18230 and BCERE0030_RS25810 and (BCERE0030_RS17955 or BCERE0030_RS10370) and (BCERE0030_RS19700 or BCERE0030_RS30180) and BCERE0030_RS00690 and BCERE0030_RS01575 and BCERE0030_RS00695 and BCERE0030_RS20920 and BCERE0030_RS00665 and BCERE0030_RS00455 and BCERE0030_RS00620 and BCERE0030_RS00605 and BCERE0030_RS22250 and BCERE0030_RS00085 and BCERE0030_RS17310 and BCERE0030_RS20505 and BCERE0030_RS00710 and BCERE0030_RS00545 and BCERE0030_RS00515 and BCERE0030_RS00405 and (BCERE0030_RS00740 or BCERE0030_RS00735) and BCERE0030_RS00585 and BCERE0030_RS00745 and BCERE0030_RS00660 and BCERE0030_RS00335 and BCERE0030_RS21840 and BCERE0030_RS21250 and (BCERE0030_RS21230 or BCERE0030_RS11245) and BCERE0030_RS21315 and BCERE0030_RS25785

4. RNA transcription
   → RNA transcription  (cytosol)
   Genes: BCERE0030_RS25725 and unknown gene and BCERE0030_RS07460 and BCERE0030_RS17270 and BCERE0030_RS00525 and BCERE0030_RS00705 and BCERE0030_RS20025 and BCERE0030_RS00040 and unknown gene and BCERE0030_RS17570 and BCERE0030_RS17715 and BCERE0030_RS00530 and BCERE0030_RS25730

Boundary reactions, cytosol, leaves the system: 2-(Hydroxymethyl)phenol; 4-Hydroxy-benzyl alcohol; 5-deoxyribose; 5-Methylthio-D-ribose; glycolaldehyde; Hydroquinone; Biotin; teichuronic acid (GlcA + GalNac, 45 repeating unit).

Boundary reactions, cytosol, both ways: 4,5-dihydroxy-2,3-pentanedione; Produced biomass; Peptidoglycan polymer (n-1 subunits).

Boundary reactions, extracellular space, both ways: meso-2,6-Diaminoheptanedioate; 2-Hydroxyphenylacetate; 2-Oxobutanoate; (3,4-dihydroxyphenyl)acetate; 3-Hydroxyphenylacetate; 4-Aminobutanoate; 4-Aminobenzoate; 5-Aminosalicylic Acid (Mesalamine); 5-Fluorouracil; 7-Aminoclonazepam; L-cysteate(1-); Tyr-194 of apo-glycogenin protein (primer for glycogen synthesis); Acetate; N-Acetyl-5-Aminosalicylic Acid; Acetoacetate; Acetaldehyde; N-acetyl-D-glucosamine; N-Acetylisoniazid; (R)-Acetoin; Adenosine; D-alanine; L-alanine; L-alanyl-L-aspartate; L-alanyl-L-glutamine; L-alanyl-L-glutamate; L-alanylglycine; L-alanyl-L-histidine; L-alanyl-L-leucine; L-alanyl-L-threonine; 7-Amino Nitrozepam; L-arabinose; Arbutin; L-arginine; Arsenobetaine; L-asparagine; arsenite; arsenate; L-aspartate; (R)-3-hydroxybutyrate; R R 2 3 Butanediol; Biotin; Butyrate; butanesulfonate; benzoate; Benzamide; calcium(2+); Cadmium; cellobiose; L-cysteinylglycine; Chloramphenicol; Choline; Citrate; Chloride; Carbon dioxide; Co2+; crotonobetaine; Cu2+; L-cysteine; Clonazepam; Dextrin; Gemcitabine; 2,2-Difluorodeoxyuridine; 2-deoxy-D-ribose; ethanesulfonate; Ethanol; 5-Fluorocytosine; Fe2+; Fe3+; Ferrichrome; Folate; Formate; D-Fructose; Fumarate; galactitol; D-Glucosamine; gamma-butyrobetaine; glycolaldehyde; D-glucose; D-gluconate; L-glutamine; L-glutamate; Glycine; Glycyl-L-asparagine; Glycyl-L-aspartate; glycine betaine; Glycerol; Glycerol 3-phosphate; Gly-Cys; Glycyl-L-glutamine; Glycyl-L-glutamate; glycogen, structure 2 (glycogenin-1,6-{7[1,4-Glc], 4[1,4-Glc]}); glycogen, structure 4 (glycogenin-1,6-{2[1,4-Glc], [1,4-Glc]}); glycogen, structure 5 (glycogenin-2[1,4-Glc]); Glycylleucine; Glycyl-L-methionine; Glycylphenylalanine; Glycylproline; Glycyl-L-tyrosine; Guanine; proton; Water; Hydrogen sulfide; hexanesulfonate; Hg2+; L-histidine; Hypoxanthine; L-isoleucine; Isethionic acid; Isoniazid; potassium; Kestose (2 fru, 1 glc inulin-type fructo-oligosaccharide); Kestopentaose (4 fru, 1 glc inulin-type fructo-oligosaccharide); Kestotetraose (3 fru, 1 glc inulin-type fructo-oligosaccharide); D-lactate; L-lactate; L-leucine; L-lysine; Maltose; Maltohexaose; maltotriose; D-Mannose; methanol; D-Methionine; L-methionine; L-methionyl-L-alanine; L-methionine-R-sulfoxide; L-Methionine Sulfoxide; magnesium; Mn2+; D-Mannitol; Molybdate; 3-(n-Morpholino)Propanesulfonic Acid; Menaquinone 7; Menaquinone 8; methanesulfonate; Sodium; Nitrosochloramphenicol; Ammonium; nickel; NMN; Nitrite; Nitrate; Nitrazepam, Benzalin, Neozepam; O2; Ornithine; Orotate; oxalate(2-); Lead; L-phenylalanine; Protoheme.

Boundary reactions, extracellular space, both ways: hydrogenphosphate; (R)-Pantothenate; Diphosphate; L-proline; Putrescine; Pyruvate; R406; R788 (Fostamatinib); D-ribose; Riboflavin; Salicin; D-glucitol; D-serine; L-serine; sulfate; Spermidine; starch, structure 1 (1,6-{7[1,4-Glc], 4[1,4-Glc]}); starch, structure 2 (1,6-{2[1,4-Glc], [1,4-Glc]}); Succinate; Sucrose; sulfoacetate; Taurine; Thiamin; L-threonine; Trehalose; L-tryptophan; thiosulfate(2-); L-tyrosine; uracil; Urea; L-valine; Xanthine; Zinc.

Subsystem: Exchange/demand reaction